Arginine metabolism in Saccharomyces cerevisiae S288C
Subsystem of iFF708 (Sophlechim/Modelagem-in-silico-de-plataformas-microbianas-em-escala-gen-mica), a genome-scale metabolic model of Saccharomyces cerevisiae S288C. It holds 20 reactions and 18 genes.

1. S-adenosylmethionine decarboxylase proenzyme (SPE2), EC 4.1.1.50
   S-adenosyl-L-methionine_C15H22N6O5S <=> S-adenosylmethioninamine_C14H23N6O3S + CO2_CO2  (cytosol)
   Genes: SPE2

2. Glutamine-dependent carbamoyl-phosphate synthase (URA2_2), EC 6.3.5.5
   2 ATP_C10H16N5O13P3 + L-glutamine_C5H10N2O3 + CO2_CO2 => L-glutamate_C5H9NO4 + phosphate_H3O4P + carbamoyl phosphate_CH4NO5P + 2 ADP_C10H15N5O10P2  (cytosol)
   Genes: URA2

3. Ornithine carbamoyltransferase (ARG3), EC 2.1.3.3
   L-ornithine_C5H12N2O2 + carbamoyl phosphate_CH4NO5P => phosphate_H3O4P + L-citrulline_C6H13N3O3  (cytosol)
   Genes: ARG3

4. Argininosuccinate synthase (ARG1), EC 6.3.4.5
   L-aspartate_C4H7NO4 + L-citrulline_C6H13N3O3 + ATP_C10H16N5O13P3 <=> diphosphate_H4O7P2 + N-(L-arginino)succinate_C10H18N4O6 + AMP_C10H14N5O7P  (cytosol)
   Genes: ARG1

5. Argininosuccinate lyase (ARG4), EC 4.3.2.1
   N-(L-arginino)succinate_C10H18N4O6 <=> fumarate_C4H4O4 + L-arginine_C6H14N4O2  (cytosol)
   Genes: ARG4

6. Arginase (CAR1), EC 3.5.3.1
   L-arginine_C6H14N4O2 => urea_CH4N2O + L-ornithine_C5H12N2O2  (cytosol)
   Genes: CAR1

7. Ornithine decarboxylase (SPE1), EC 4.1.1.17
   L-ornithine_C5H12N2O2 => putrescine_C4H12N2 + CO2_CO2  (cytosol)
   Genes: SPE1

8. Carbamoyl-phosphate synthase arginine-specific large chain (CPA2), EC 6.3.5.5
   2 ATP_C10H16N5O13P3 + L-glutamine_C5H10N2O3 + CO2_CO2 => L-glutamate_C5H9NO4 + phosphate_H3O4P + carbamoyl phosphate_CH4NO5P + 2 ADP_C10H15N5O10P2  (cytosol)
   Genes: CPA2

9. Spermidine synthase (SPE3), EC 2.5.1.16
   putrescine_C4H12N2 + S-adenosyl-L-methionine_C15H22N6O5S => 5'-S-methyl-5'-thioadenosine_C11H15N5O3S + spermidine_C7H19N3  (cytosol)
   Genes: SPE3

10. Spermine synthase (SPE4), EC 2.5.1.22
   S-adenosylmethioninamine_C14H23N6O3S + spermidine_C7H19N3 => 5'-S-methyl-5'-thioadenosine_C11H15N5O3S + spermine_C10H26N4  (cytosol)
   Genes: SPE4

11. Deoxyhypusine synthase (DYS1), EC 2.5.1.46
   ubiquinone-9_C54H82O4 [mitochondrion] + spermidine_C7H19N3 [cytosol] => trimethylenediamine_C3H10N2 [cytosol] + ubiquinols_C14H20O4 [mitochondrion]
   Genes: DYS1

12. Ornithine aminotransferase (CAR2), EC 2.6.1.13
   L-ornithine_C5H12N2O2 + 2-oxoglutarate_C5H6O5 => L-glutamate_C5H9NO4 + L-glutamate 5-semialdehyde_C5H9NO3  (cytosol)
   Genes: CAR2

13. Probable glutamyl-tRNA(Gln) amidotransferase subunit A, mitochondrial (HER2), EC 6.3.5.-
   4-guanidinobutanamide_C5H12N4O => NH3_H3N + 4-guanidinobutanoate_C5H11N3O2  (cytosol)
   Genes: HER2

14. L-asparaginase 2 (ASP32), EC 3.5.1.1
   L-asparagine_C4H8N2O3 => L-aspartate_C4H7NO4 + NH3_H3N  (cytosol)
   Genes: ASP3-2

15. Probable amidase (AMD2_1), EC 3.5.1.4
   4-guanidinobutanamide_C5H12N4O => NH3_H3N + 4-guanidinobutanoate_C5H11N3O2  (cytosol)
   Genes: AMD2

16. Amino-acid acetyltransferase (ECM40_1), EC 2.3.1.1
   glutamate_C5H9NO4 + acetyl-CoA_C23H38N7O17P3S => N-acetyl-L-glutamate_C7H11NO5 + coenzyme A_C21H36N7O16P3S  (mitochondrion)
   Genes: ARG7

17. Acetylglutamate kinase (ARG56_1), EC 2.7.2.8
   N-acetyl-L-glutamate_C7H11NO5 + ATP_C10H16N5O13P3 => ADP_C10H15N5O10P2 + N-acetyl-L-gamma-glutamyl phosphate_C7H12NO8P  (mitochondrion)
   Genes: ARG56

18. N-acetyl-gamma-glutamyl-phosphate reductase (ARG56_2), EC 1.2.1.38
   N-acetyl-L-gamma-glutamyl phosphate_C7H12NO8P + NADPH_C21H30N7O17P3 => phosphate_H3O4P + N-acetyl-L-glutamate 5-semialdehyde_C7H11NO4 + NADP(+)_C21H28N7O17P3  (mitochondrion)
   Genes: ARG56

19. Acetylornithine aminotransferase, mitochondrial (ARG8), EC 2.6.1.11
   glutamate_C5H9NO4 + N-acetyl-L-glutamate 5-semialdehyde_C7H11NO4 => 2-oxoglutarate_C5H6O5 + N2-acetyl-L-ornithine_C7H14N2O3  (mitochondrion)
   Genes: ARG8

20. Glutamate N-acetyltransferase (ECM40_2), EC 2.3.1.35
   glutamate_C5H9NO4 + N2-acetyl-L-ornithine_C7H14N2O3 => N-acetyl-L-glutamate_C7H11NO5 + L-ornithine_C5H12N2O2  (mitochondrion)
   Genes: ARG7

Genes: URA2, SPE4, SPE3, SPE2, SPE1, HER2, DYS1, CPA2, ASP3-2, AMD2, ARG8, ARG3, ARG4, ARG1, ARG56, ARG7, CAR2, CAR1